163 (emmaatlls/git_repository_emma): Fatty Acid Degradation
Organism: an organism or community that the file does not name
7 reactions and 7 genes.
The model file names no subsystems; reactions are grouped by the subsystem or pathway that their identifiers have in BiGG, VMH, KEGG or MetaCyc, so a group may be only a fragment of its pathway.

reaction | equation | compartment | EC | gene rule | PMID
Acyl-CoA dehydrogenase (butanoyl-CoA) | Crotonoyl-CoA + H+ + NADH => Butanoyl-CoA + NAD+ | cytosol | 1.3.1.44, 1.3.1.9, 1.3.99.2 | PLDIME_03937 or PLDIME_05388 | -
Acyl-CoA dehydrogenase (hexanoyl-CoA) | H+ + Trans-Hex-2-enoyl-CoA + NADH <=> Hexanoyl-CoA (n-C6:0CoA) + NAD+ | cytosol | 1.3.1.44 | PLDIME_03937 | -
Acyl-CoA dehydrogenase (octanoyl-CoA) | NAD+ + Octanoyl-CoA (n-C8:0CoA) <=> H+ + NADH + Trans-Oct-2-enoyl-CoA | cytosol | 1.3.99.3 | PLDIME_03937 | -
Fatty acid  CoA ligase  tetradecanoate | ATP + CoA + Tetradecanoate (n-C14:0) => AMP + Diphosphate + Tetradecanoyl-CoA (n-C14:0CoA) | cytosol | - | PLDIME_03577 or PLDIME_03578 | -
Acyl-CoA dehydrogenase (tetradecanoyl-CoA) | NAD+ + Tetradecanoyl-CoA (n-C14:0CoA) <=> H+ + NADH + Trans-Tetradec-2-enoyl-CoA | cytosol | 1.3.99.3 | PLDIME_03937 | -
3 hydroxyacyl CoA dehydratase  3 hydroxybutanoyl CoA | (S)-3-Hydroxybutanoyl-CoA <=> (R)-3-Hydroxybutyryl-CoA | cytosol | - | PLDIME_00394 or PLDIME_04090 | -
R hydroxy acyl CoA thioesterase  C40 | (R)-3-Hydroxybutyryl-CoA + H2O => (R)-3-Hydroxybutanoate + CoA + H+ | cytosol | - | PLDIME_02992 | -

Genes: PLDIME_03937, PLDIME_05388, PLDIME_03577, PLDIME_03578, PLDIME_00394, PLDIME_04090, PLDIME_02992